1196163.3 (emmamglass/PATHGENN): Exchange and demand reactions
Organism: Listeria monocytogenes serotype 1/2b str. 10-0810
43 reactions.

Boundary reactions, extracellular, both ways: Riboflavin; Fe2+; Na+; L-Tryptophan; Phosphate; Mg; L-Proline; HYXN; L-Tyrosine; L-Isoleucine; PAN; Ca2+; L-Methionine; L-Cysteine; K+; L-Arginine; L-Leucine; Nicotinamide; L-Lysine; Folate; Thyminose; L-Valine; L-Histidine; L-Glutamate; BIOT; Mn2+; Co2+; Cl-; Pyridoxol; L-Alanine; L-Asparagine; L-Aspartate; L-Glutamine; Glycine; L-Phenylalanine; L-Serine; L-Threonine; D-Glucose.
Boundary reactions, cytosol, both ways: Sulfite; O2; H2O2; N2.
Boundary reactions, cytosol, leaves the system: Biomass.